Vitamin A metabolism in Homo sapiens
Subsystem of ecModel_batch (SysBioChalmers/EnzymeConstrained_humanModels), a genome-scale metabolic model of Homo sapiens. It holds 5 reactions and 9 genes.
The model file names no subsystems; reactions are grouped by the subsystem or pathway that their identifiers have in BiGG, VMH, KEGG or MetaCyc, so a group may be only a fragment of its pathway.

1. Retinol Dehydrogenase (9-Cis, NADPH) (arm) (arm_RDH2a)
   9-cis-retinol + NADP+ -> pmet_RDH2a  (cytosol)
   Genes: RDH11 or RDH8 or RDH12 or RDH13 or SDR16C5 or RDH14

2. Lecithin Retinol Acyltransferase (No1) (LRATNo1)
   PC-LD pool [cytosol] + retinol [cytosol] + 6.87569e-06 prot_O95237 [extracellular] -> 2-lysolecithin pool [cytosol] + Fatty Acid Retinol [cytosol]
   Genes: LRAT

3. Retinyl Ester Hydrolase (No1) (RETHNo1)
   H2O [cytosol] + Fatty Acid Retinol [cytosol] + 3.10945e-08 prot_P41247 [extracellular] -> H+ [cytosol] + retinol [cytosol] + R Total 2 Position [cytosol]
   Genes: PNPLA4

4. Retinol Dehydrogenase (11-Cis, NADH) (No1) (RDH3No1)
   11-cis-retinol [cytosol] + NAD+ [cytosol] + 2.24014e-09 prot_Q92781 [extracellular] -> 11-cis-retinal [cytosol] + H+ [cytosol] + NADH [cytosol]
   Genes: RDH5

5. Retinol Dehydrogenase (11-Cis, NADH) (reversible) (No1) (RDH3_REVNo1)
   11-cis-retinal [cytosol] + H+ [cytosol] + NADH [cytosol] + 2.24014e-09 prot_Q92781 [extracellular] -> 11-cis-retinol [cytosol] + NAD+ [cytosol]
   Genes: RDH5